Pyrimidine metabolism in Limosilactobacillus reuteri
Subsystem of Lactobacillus reuteri strain 103o (Tjmoutinho/Lactobacillus), a genome-scale metabolic model of Limosilactobacillus reuteri. It holds 50 reactions and 36 genes.
The model file names no subsystems; reactions are grouped by the subsystem or pathway that their identifiers have in BiGG, VMH, KEGG or MetaCyc, so a group may be only a fragment of its pathway.

1. ATP:CMP phosphotransferase, EC 2.7.4.14, 2.7.4.25
   ATP + CMP + H+ <=> ADP + CDP  (cytosol)
   Genes: 1598_._346_._peg_._1290

2. 2'-Deoxycytidine diphosphate:oxidized-thioredoxin 2'-oxidoreductase, EC 1.17.4.1
   CDP + trdrd => H2O + dCDP + trdox  (cytosol)
   Genes: 1598_._346_._peg_._665 and 1598_._346_._peg_._916 and 1598_._346_._peg_._917

3. ATP:dCDP phosphotransferase, EC 2.7.4.6
   ATP + dCDP <=> ADP + dCTP  (cytosol)
   Genes: 1598_._346_._peg_._2074

4. ATP:dCMP phosphotransferase, EC 2.7.4.14, 2.7.4.25
   ATP + H+ + dCMP <=> ADP + dCDP  (cytosol)
   Genes: 1598_._346_._peg_._1290

5. NADPH:oxidized-thioredoxin oxidoreductase, EC 1.6.4.5, 1.8.1.9
   NADPH + H+ + trdox <=> NADP + trdrd  (cytosol)
   Genes: 1598_._346_._peg_._1752 or 1598_._346_._peg_._538

6. 2'-Deoxyuridine 5'-triphosphate:oxydized-thioredoxin 2'-oxidoreductase, EC 1.17.4.2
   CTP + trdrd => H2O + dCTP + trdox  (cytosol)
   Genes: 1598_._346_._peg_._1512

7. 2'-Deoxyuridine 5'-triphosphate:oxydized-thioredoxin 2'-oxidoreductase, EC 1.17.4.2
   UTP + trdrd => H2O + dUTP + trdox  (cytosol)
   Genes: 1598_._346_._peg_._1512

8. ATP:dUDP phosphotransferase, EC 2.7.4.6
   ATP + dUDP <=> ADP + dUTP  (cytosol)
   Genes: 1598_._346_._peg_._2074

9. dUTP nucleotidohydrolase, EC 3.6.1.19, 3.6.1.23
   H2O + dUTP => PPi + 2 H+ + dUMP  (cytosol)
   Genes: 1598_._346_._peg_._1690

10. ATP:deoxyuridine 5'-phosphotransferase, EC 2.7.1.21
   ATP + Deoxyuridine <=> ADP + H+ + dUMP  (cytosol)
   Genes: 1598_._346_._peg_._2104

11. ATP:dUMP phosphotransferase, EC 2.7.4.4, 2.7.4.9
   ATP + H+ + dUMP <=> ADP + dUDP  (cytosol)
   Genes: 1598_._346_._peg_._1737 or 1598_._346_._peg_._1826

12. 2'-Deoxyuridine 5'-monophosphate phosphohydrolase, EC 3.1.3.5
   H2O + dUMP => Phosphate + Deoxyuridine  (cytosol)
   Genes: 1598_._346_._peg_._1176

13. deoxyuridine:orthophosphate 2-deoxy-D-ribosyltransferase, EC 2.4.2.1, 2.4.2.23, 2.4.2.3
   Phosphate + Deoxyuridine <=> Uracil + deoxyribose-1-phosphate  (cytosol)
   Genes: 1598_._346_._peg_._1384 or 1598_._346_._peg_._1385

14. 5,6-Dihydrouracil:NAD+ oxidoreductase, EC 1.3.1.1
   NAD + Hydrouracil <=> NADH + H+ + Uracil  (cytosol)
   Genes: 1598_._346_._peg_._246

15. uracil hydro-lyase (adding D-ribose 5-phosphate;pseudouridine-5'-phosphate-forming), EC 3.2.-.-, 4.2.1.70
   Uracil + ribose-5-phosphate => H2O + Pseudouridine 5'-phosphate  (cytosol)
   Genes: 1598_._346_._peg_._214 and 1598_._346_._peg_._339

16. UMP:diphosphate phospho-alpha-D-ribosyltransferase, EC 2.4.2.9
   Uracil + PRPP => PPi + H+ + UMP  (cytosol)
   Genes: 1598_._346_._peg_._1098 and 1598_._346_._peg_._2099

17. Uridine 5'-monophosphate phosphohydrolase, EC 3.1.3.5
   H2O + UMP => Phosphate + Uridine  (cytosol)
   Genes: 1598_._346_._peg_._1176

18. Uridine:phosphate alpha-D-ribosyltransferase, EC 2.4.2.2, 2.4.2.3
   Phosphate + Uridine <=> Uracil + Ribose 1-phosphate  (cytosol)
   Genes: 1598_._346_._peg_._1385

19. Cytidine:orthophosphate alpha-D-ribosyltransferase, EC 2.4.2.2
   Phosphate + Cytidine <=> Cytosine + Ribose 1-phosphate  (cytosol)
   Genes: 1598_._346_._peg_._1385

20. Cytosine aminohydrolase, EC 3.5.4.1
   H2O + H+ + Cytosine => NH3 + Uracil  (cytosol)
   Genes: 1598_._346_._peg_._2020

21. GTP:uridine 5'-phosphotransferase, EC 2.7.1.48
   GTP + Uridine <=> GDP + H+ + UMP  (cytosol)
   Genes: 1598_._346_._peg_._22

22. ATP:UMP phosphotransferase, EC 2.7.4.14, 2.7.4.22, 2.7.4.4
   ATP + H+ + UMP <=> ADP + UDP  (cytosol)
   Genes: 1598_._346_._peg_._607 or (1598_._346_._peg_._1737 or 1598_._346_._peg_._1826)

23. ATP:uridine 5'-phosphotransferase, EC 2.7.1.48
   ATP + Uridine <=> ADP + H+ + UMP  (cytosol)
   Genes: 1598_._346_._peg_._22

24. ITP:uridine 5'-phosphotransferase, EC 2.7.1.48
   ITP + Uridine <=> H+ + IDP + UMP  (cytosol)
   Genes: 1598_._346_._peg_._22

25. ITP:cytidine 5'-phosphotransferase, EC 2.7.1.48
   ITP + Cytidine <=> CMP + H+ + IDP  (cytosol)
   Genes: 1598_._346_._peg_._1290

26. 5,10-Methylenetetrahydrofolate:dUMP C-methyltransferase, EC 2.1.1.45
   5-10-Methylenetetrahydrofolate + dUMP => dTMP + Dihydrofolate  (cytosol)
   Genes: 1598_._346_._peg_._1283

27. Thymidylate 5'-phosphohydrolase, EC 3.1.3.35, 3.1.3.5
   H2O + dTMP => Phosphate + Thymidine  (cytosol)
   Genes: 1598_._346_._peg_._1176

28. ATP:thymidine 5'-phosphotransferase, EC 2.7.1.21
   ATP + Thymidine <=> ADP + H+ + dTMP  (cytosol)
   Genes: 1598_._346_._peg_._2104

29. ATP:dTMP phosphotransferase, EC 2.7.4.12, 2.7.4.13, 2.7.4.9
   ATP + H+ + dTMP <=> ADP + dTDP  (cytosol)
   Genes: 1598_._346_._peg_._308

30. ATP:dTDP phosphotransferase, EC 2.7.4.6
   ATP + dTDP <=> ADP + TTP  (cytosol)
   Genes: 1598_._346_._peg_._2074

31. 2'-Deoxyuridine 5'-diphosphate:oxidized-thioredoxin 2'-oxidoreductase, EC 1.17.4.1
   UDP + trdrd => H2O + dUDP + trdox  (cytosol)
   Genes: 1598_._346_._peg_._665 and 1598_._346_._peg_._916 and 1598_._346_._peg_._917

32. ATP:CDP phosphotransferase, EC 2.7.4.6
   ATP + CDP <=> ADP + CTP  (cytosol)
   Genes: 1598_._346_._peg_._2074

33. UTP:ammonia ligase(ADP-forming), EC 6.3.4.2
   ATP + NH3 + UTP <=> ADP + Phosphate + CTP + 2 H+  (cytosol)
   Genes: 1598_._346_._peg_._2046 or 1598_._346_._peg_._741

34. 2'-Deoxycytidine 5'-monophosphate phosphohydrolase, EC 3.1.3.-, 3.1.3.5
   H2O + dCMP => Phosphate + Deoxycytidine  (cytosol)
   Genes: 1598_._346_._peg_._1176

35. Deoxycytidine aminohydrolase, EC 3.5.4.14, 3.5.4.5
   H2O + H+ + Deoxycytidine => NH3 + Deoxyuridine  (cytosol)
   Genes: 1598_._346_._peg_._1818

36. dCMP aminohydrolase, EC 3.5.4.12
   H2O + H+ + dCMP => NH3 + dUMP  (cytosol)
   Genes: 1598_._346_._peg_._483

37. Orotidine-5'-phosphate:diphosphate phospho-alpha-D-ribosyl-transferase, EC 2.4.2.10
   PRPP + Orotate => PPi + H+ + Orotidylic acid  (cytosol)
   Genes: 1598_._346_._peg_._1372 or 1598_._346_._peg_._1358

38. orotidine-5'-phosphate carboxy-lyase (UMP-forming), EC 4.1.1.23
   H+ + Orotidylic acid => CO2 + UMP  (cytosol)
   Genes: 1598_._346_._peg_._1373

39. (S)-Dihydroorotate amidohydrolase, EC 3.5.2.3
   H2O + S-Dihydroorotate <=> H+ + N-Carbamoyl-L-aspartate  (cytosol)
   Genes: 1598_._346_._peg_._1375

40. Cytidine-5'-monophosphate phosphohydrolase, EC 3.1.3.5, 3.1.3.91
   H2O + CMP => Phosphate + Cytidine  (cytosol)
   Genes: 1598_._346_._peg_._1176

41. GTP:cytidine 5'-phosphotransferase, EC 2.7.1.-, 2.7.1.48
   GTP + Cytidine <=> GDP + CMP + H+  (cytosol)
   Genes: 1598_._346_._peg_._22

42. ATP:cytidine 5'-phosphotransferase, EC 2.7.1.-, 2.7.1.213, 2.7.1.48
   ATP + Cytidine <=> ADP + CMP + H+  (cytosol)
   Genes: 1598_._346_._peg_._22

43. UTP:cytidine 5'-phosphotransferase, EC 2.7.1.48
   UTP + Cytidine <=> UDP + CMP + H+  (cytosol)
   Genes: 1598_._346_._peg_._22

44. Cytidine aminohydrolase, EC 3.5.4.5
   H2O + H+ + Cytidine => NH3 + Uridine  (cytosol)
   Genes: 1598_._346_._peg_._1818

45. 5-Methylcytosine aminohydrolase, EC 3.5.4.1
   H2O + H+ + 5-Methylcytosine => NH3 + Thymine  (cytosol)
   Genes: 1598_._346_._peg_._2020

46. 5,6-Dihydrothymine:NAD+ oxidoreductase, EC 1.3.1.1
   NAD + Dihydrothymine <=> NADH + H+ + Thymine  (cytosol)
   Genes: 1598_._346_._peg_._246

47. hydrogen-carbonate:L-glutamine amido-ligase (ADP-forming, carbamate-phosphorylating), EC 6.3.5.5
   H2O + 2 ATP + L-Glutamine + H2CO3 => 2 ADP + Phosphate + L-Glutamate + 2 H+ + Carbamoylphosphate  (cytosol)
   Genes: 1598_._346_._peg_._340 and 1598_._346_._peg_._341

48. Carbamoyl-phosphate:L-aspartate carbamoyltransferase, EC 2.1.3.2
   L-Aspartate + Carbamoylphosphate => Phosphate + H+ + N-Carbamoyl-L-aspartate  (cytosol)
   Genes: 1598_._346_._peg_._1376

49. ATP:UDP phosphotransferase, EC 2.7.4.6
   ATP + UDP <=> ADP + UTP  (cytosol)
   Genes: 1598_._346_._peg_._2074

50. UTP:L-glutamine amido-ligase (ADP-forming), EC 6.3.4.2
   H2O + ATP + L-Glutamine + UTP => ADP + Phosphate + L-Glutamate + CTP + 2 H+  (cytosol)
   Genes: 1598_._346_._peg_._2046 or 1598_._346_._peg_._741